Path2Models BMID000000141361: Biotin metabolism
Organism: Escherichia fergusonii (strain ATCC 35469 / DSM 13698 / CDC 0568-73)
19 reactions and 22 genes.
The model assigns no subsystems; reactions are grouped by the KEGG pathway of their KEGG reaction, so a group may be only a fragment of its pathway. Arrows are two-way because the pipeline did not curate directions.

- H(+) + AMP + Holo-[carboxylase] <-> biotinyl-5'-AMP + Apo-[carboxylase] in the intracellular. Biotinyl-5'-AMP:apo-[carboxylase] ligase (AMP-forming) (EC 6.3.4.10, 6.3.4.11, 6.3.4.15, 6.3.4.9), encoded by EFER_3778. KEGG R05145.
- H(+) + ATP + biotin <-> diphosphate(3-) + biotinyl-5'-AMP in the intracellular. biotin:CoA ligase (AMP-forming) (EC 6.2.1.11, 6.3.4.10, 6.3.4.11, 6.3.4.15, 6.3.4.9), encoded by EFER_3778. KEGG R01074.
- diphosphate(3-) + AMP + pimeloyl-CoA(5-) <-> CoA + pimelate(2-) + ATP in the intracellular. 6-Carboxyhyxanoate:CoA ligase (AMP-forming) (EC 6.2.1.14), encoded by MetaCyc_GJJM_2329_MONOMER. KEGG R03209.
- 3 H(+) + dethiobiotin(1-) + ADP + phosphate <-> 7,8-diaminononanoate cation + CO(2) + ATP in the intracellular. 7,8-Diaminononanoate:carbon-dioxide cyclo-ligase (EC 6.3.3.3), encoded by EFER_1443 or EFER_2334 or MetaCyc_GJJM_1437_MONOMER or MetaCyc_GJJM_2326_MONOMER. KEGG R03182.
- H(+) + L-alanine zwitterion + pimeloyl-CoA(5-) <-> 8-amino-7-oxononanoic acid zwitterion + CoA + CO(2) in the intracellular. 6-Carboxyhexanoyl-CoA:L-alanine C-carboxyhexanoyltransferase (decarboxylating) (EC 2.3.1.47), encoded by EFER_2337 or MetaCyc_GJJM_2329_MONOMER. KEGG R03210.
- 8-amino-7-oxononanoic acid zwitterion + S-adenosyl-L-methionine <-> 7,8-diaminononanoate cation + S-adenosyl-4-methylthio-2-oxobutanoate in the intracellular. S-Adenosyl-L-methionine:8-amino-7-oxononanoate aminotransferase (EC 2.6.1.62), encoded by EFER_2339 or MetaCyc_GJJM_2331_MONOMER. KEGG R03231.
- 8-amino-7-oxononanoic acid zwitterion + CO(2) + holo-[acyl-carrier protein] <-> Pimelyl-[acyl-carrier protein] + L-alanine zwitterion in the intracellular. RXN-11484.c (EC 2.3.1.47), encoded by EFER_2337. KEGG R10124.
- Pimelyl-[acyl-carrier protein] + methanol <-> Pimelyl-[acyl-carrier protein] methyl ester + H2O in the intracellular. pimelyl-[acyl-carrier protein] methyl ester hydrolase (EC 3.1.1.85), encoded by EFER_3380. KEGG R09725.
- H(+) + NADPH + Enoylpimeloyl-[acp] methyl ester <-> Pimelyl-[acyl-carrier protein] methyl ester + NADP(+) in the intracellular. pimelyl-[acyl-carrier protein]-methyl-ester:NADP+ oxidoreductase (EC 1.3.1.10), encoded by EFER_1665. KEGG R10122.
- H(+) + NADPH + 3-Ketoglutaryl-[acp] methyl ester <-> NADP(+) + 3-Hydroxyglutaryl-[acp] methyl ester in the intracellular. 3-hydroxyglutaryl-[acp]-methyl-ester:NADP+ oxidoreductase (EC 1.1.1.100), encoded by EFER_0800 or EFER_1834 or EFER_3465. KEGG R10116.
- H2O + Enoylglutaryl-[acp] methyl ester <-> 3-Hydroxyglutaryl-[acp] methyl ester in the intracellular. 3-hydroxyglutaryl-[acp]-methyl-ester hydro-lyase (EC 4.2.1.59), encoded by EFER_0203. KEGG R10117.
- H(+) + NADPH + Enoylglutaryl-[acp] methyl ester <-> NADP(+) + Glutaryl-[acp] methyl ester in the intracellular. glutaryl-[acp]-methyl-ester:NADP+ oxidoreductase (EC 1.3.1.10), encoded by EFER_1665. KEGG R10118.
- CO(2) + holo-[acyl-carrier protein] + 3-Ketopimeloyl-[acp] methyl ester <-> carboxyacetyl-[acyl-carrier protein] + Glutaryl-[acp] methyl ester in the intracellular. glutaryl-[acp]-methyl-ester:malonyl-[acyl-carrier protein] C-acyltransferase (decarboxylating) (EC 2.3.1.179, 2.3.1.41), encoded by EFER_0840 or EFER_3463 or EFER_1832 or EFER_3466. KEGG R10119.
- H(+) + S-adenosyl-L-homocysteine + Malonyl-[acp] methyl ester <-> S-adenosyl-L-methionine + carboxyacetyl-[acyl-carrier protein] in the intracellular. S-adenosyl-L-methionine:malonyl-CoA O-methyltransferase (EC 2.1.1.197), encoded by EFER_2335. KEGG R09543.
- 2 H(+) + dethiobiotin(1-) + 2 S-adenosyl-L-methionine + 2 e(-) + a sulfur acceptor <-> biotin + 2 5'-deoxyadenosine + 2 L-methionine zwitterion in the intracellular. dethiobiotin:sulfur sulfurtransferase (EC 2.8.1.6), encoded by EFER_2338. KEGG R01078.
- H2O + biotin + NADP(+) <-> H(+) + biotinate sulfoxide + NADPH in the intracellular. Biotin sulfoxide reductase (EC 1.-.-.-), encoded by EFER_3548. KEGG R10127.
- CO(2) + holo-[acyl-carrier protein] + 3-Ketoglutaryl-[acp] methyl ester <-> carboxyacetyl-[acyl-carrier protein] + Malonyl-[acp] methyl ester in the intracellular. malonyl-[acyl-carrier protein]-methyl-ester:malonyl-[acyl-carrier protein] C-acyltransferase (EC 2.3.1.179, 2.3.1.41), encoded by EFER_0840 or EFER_3463 or EFER_1832 or EFER_3466. KEGG R10115.
- H(+) + NADPH + 3-Ketopimeloyl-[acp] methyl ester <-> NADP(+) + 3-Hydroxypimeloyl-[acp] methyl ester in the intracellular. 3-hydroxypimeloyl-[acp]-methyl-ester:NADP+ oxidoreductase (EC 1.1.1.100), encoded by EFER_0800 or EFER_1834 or EFER_3465. KEGG R10120.
- H2O + Enoylpimeloyl-[acp] methyl ester <-> 3-Hydroxypimeloyl-[acp] methyl ester in the intracellular. 3-hydroxypimeloyl-[acp]-methyl-ester hydro-lyase (EC 4.2.1.59), encoded by EFER_0203. KEGG R10121.